Pentose and glucuronate interconversions in Sulfolobus islandicus (strain Y.N.15.51 / Yellowstone #2)
Subsystem of Path2Models BMID000000142016, a genome-scale metabolic model of Sulfolobus islandicus (strain Y.N.15.51 / Yellowstone #2). It holds 4 reactions and 8 genes.
The model assigns no subsystems; reactions are grouped by the KEGG pathway of their KEGG reaction, so a group may be only a fragment of its pathway. Arrows are two-way because the pipeline did not curate directions.

1. beta-D-glucuronoside glucuronosohydrolase (MNXR59258_i), EC 3.2.1.31
   acceptor beta-D-glucuronoside + H2O ⇌ D-glucopyranuronate + a primary alcohol  (intracellular)
   Genes: YN1551_RS02175 [YN1551_0450]

2. UTP:alpha-D-glucose-1-phosphate uridylyltransferase (MNXR37123_i), EC 2.7.7.9
   H(+) + diphosphate(3-) + UDP-D-glucose(2-) ⇌ H(+) + UTP (3-) + alpha-D-glucose 1-phosphate(2-)  (intracellular)
   Genes: YN1551_RS11300 [YN1551_2333] or YN1551_RS11630 [YN1551_2406]

3. UDP-glucose:NAD+ 6-oxidoreductase (MNXR24865_i), EC 1.1.1.22
   H2O + UDP-D-glucose(2-) + 2 NAD(+) ⇌ 3 H(+) + 2 NADH(2-) + UDP-alpha-D-glucuronate(3-)  (intracellular)
   Genes: YN1551_RS11295 [YN1551_2332] or YN1551_RS11625 [YN1551_2405] or MetaCyc_GHVO_2412_MONOMER or MetaCyc_GHVO_2485_MONOMER

4. 2,5-dioxopentanoate:NADP+ 5-oxidoreductase (MNXR5727_i), EC 1.2.1.-, 1.2.1.26, 1.2.1.3
   H2O + NADP(+) + 2,5-dioxopentanoate ⇌ 2 H(+) + 2-oxoglutarate + NADPH  (intracellular)
   Genes: aldhT [YN1551_0529]

Genes: YN1551_RS02175, YN1551_RS11300, YN1551_RS11630, YN1551_RS11295, YN1551_RS11625, MetaCyc_GHVO_2412_MONOMER, MetaCyc_GHVO_2485_MONOMER, aldhT